v4.1.2 (Halion1/dFBA-Y.lipo): Monobactam biosynthesis
Organism: Yarrowia lipolytica
3 reactions and 3 genes.

- ATP + L-aspartate -> 4-phospho-L-aspartate + ADP in the cytoplasm. aspartate kinase (EC 2.7.2.4), encoded by YALI0D11704g. PMID 9315655. Reaction included due to orthology and bidirectional BLAST with S. cerevisiae gene, added by getModelFromHomology
- 4-phospho-L-aspartate + H+ + NADPH -> L-aspartate 4-semialdehyde + NADP(+) + phosphate in the cytoplasm. aspartate-semialdehyde dehydrogenase (EC 1.2.1.11), encoded by YALI0D13596g. PMID 2570346. Reaction included due to orthology and bidirectional BLAST with S. cerevisiae gene, added by getModelFromHomology
- ATP + H+ + sulphate -> 5'-adenylyl sulfate + diphosphate in the cytoplasm. sulfate adenylyltransferase (EC 2.7.7.4), encoded by YALI0B08184g. PMID 197388. Reaction included due to orthology and bidirectional BLAST with S. cerevisiae gene, added by getModelFromHomology